Reactions with no subsystem in an organism or community that the file does not name
Subsystem of Dnig (TANG-Wentao/SRP_MetabolicModel), a genome-scale metabolic model of an organism or community that the file does not name. It holds 7 reactions and 8 genes.

reaction | equation | compartment | EC | gene rule | PMID
rxn02185_c0: 2-Acetolactate pyruvate-lyase (carboxylating) | TPP + ALCTT <-> 2-Hydroxyethyl-ThPP + Pyruvate | cytosol | 2.2.1.6 | DESCA_RS01480 | -
bio1_c0: CustomReaction | 3.547 NAD + 1.8225 NADPH + 0.8977 D-Erythrose4-phosphate + 0.205 D-glucose-6-phosphate + 160 ATP + 0.129 Glyceraldehyde3-phosphate + 1.0789 2-Oxoglutarate + 0.8977 ribose-5-phosphate + 3.7478 Acetyl-CoA + 1.7867 Oxaloacetate + 1.496 3-Phosphoglycerate + 0.0709 D-fructose-6-phosphate + 2.8328 Pyruvate + 0.5191 Phosphoenolpyruvate <-> 3.547 NADH + Biomass + 41.257 Phosphate + 160 ADP + 3.7478 CoA + 1.8225 NADP + 41.257 H2O + 46.6265 H+ | cytosol | - | - | -
bio1_biomass: Biomass | 0.8977 D-Erythrose4-phosphate + 1.8225 NADPH + 3.547 NAD + 0.205 D-glucose-6-phosphate + 3.7478 Acetyl-CoA + 1.7867 Oxaloacetate + 2.8328 Pyruvate + 0.0709 D-fructose-6-phosphate + 1.496 3-Phosphoglycerate + 160 ATP + 1.0789 2-Oxoglutarate + 0.129 Glyceraldehyde3-phosphate + 0.8977 ribose-5-phosphate + 0.5191 Phosphoenolpyruvate -> 160 ADP + 41.257 Phosphate + Biomass + 3.547 NADH + 1.8225 NADP + 3.7478 CoA + 41.257 H2O + 46.6265 H+ | cytosol | - | - | -
rxn03126A_c0: CustomReaction | 3 NADH + DsrC-persulfides + 2 Oxidizedferredoxin -> 2 Reducedferredoxin + 3 NAD + DsrC-disulfide-form + H2S | cytosol | - | DESCA_RS04310 | -
rxn05903A_c0: AMP,sulfite:(acceptor) oxidoreductase | APS + 2 Reducedferredoxin -> Sulfite + 2 AMP + 2 Oxidizedferredoxin | cytosol | 1.8.99.2 | DESCA_RS12160 and DESCA_RS12165 | -
rxn22233A_c0: RXN-11922 | DsrC-disulfide-form + Sulfite + 2 H+ + Menaquinol 8 <-> DsrC-persulfides + 3 H2O + Menaquinone 8 | cytosol | 1.8.99.1 | DESCA_RS13640 and DESCA_RS13645 | -
rxn14159A_c0: Ferredoxin:NADP+ oxidoreductase | NADH + 2 Reducedferredoxin + 2 NADP -> 2 NADPH + NAD + 2 Oxidizedferredoxin | cytosol | 1.18.1.2 | DESCA_RS10870 and DESCA_RS10865 | -

Genes: DESCA_RS01480, DESCA_RS04310, DESCA_RS12160, DESCA_RS12165, DESCA_RS10870, DESCA_RS10865, DESCA_RS13640, DESCA_RS13645